A KEGG organism pathway
Organism: Mycobacterium sp. JLS (Prokaryotes > Bacteria > Actinomycetota > Mycobacterium)
Genes are placed on KEGG's reference pathway by orthology. The organism may not use every step.

Reaction sequence 1:
1) D-Fructose 6-phosphate <=> D-Mannose 6-phosphate. D-Mannose 6-phosphate <=> D-Fructose 6-phosphate (R00772, EC 5.3.1.8). Catalysed by mannose-6-phosphate isomerase: Mjls_1366.
2) D-Mannose 6-phosphate <=> D-Mannose 1-phosphate (R01818, EC 5.4.2.8). Catalysed by phosphomannomutase: Mjls_1268, Mjls_1364.
3) D-Mannose 1-phosphate => GDP-mannose. GTP + D-Mannose 1-phosphate <=> Diphosphate + GDP-mannose (R00885, EC 2.7.7.13). Catalysed by mannose-1-phosphate guanylyltransferase: Mjls_1357.

Further reactions:
  D-Fructose => D-Fructose 6-phosphate. ATP + D-Fructose <=> ADP + D-Fructose 6-phosphate (R00760, EC 2.7.1.4). Catalysed by fructokinase: Mjls_4740.
  D-Fructose 6-phosphate => D-Fructose 1,6-bisphosphate. ATP + D-Fructose 6-phosphate <=> ADP + D-Fructose 1,6-bisphosphate (R00756, EC 2.7.1.11). Catalysed by 6-phosphofructokinase 2: Mjls_3423; ATP-dependent phosphofructokinase / diphosphate-dependent phosphofructokinase: Mjls_1872.
  D-Fructose 1,6-bisphosphate => D-Fructose 6-phosphate. D-Fructose 1,6-bisphosphate + H2O <=> D-Fructose 6-phosphate + Orthophosphate (R00762, EC 3.1.3.11). Catalysed by fructose-1,6-bisphosphatase II: Mjls_4352.
  D-Fructose 6-phosphate <=> D-Fructose 1,6-bisphosphate. Diphosphate + D-Fructose 6-phosphate <=> Orthophosphate + D-Fructose 1,6-bisphosphate (R00764, EC 2.7.1.90). Catalysed by ATP-dependent phosphofructokinase / diphosphate-dependent phosphofructokinase: Mjls_1872.
  D-Fructose 1,6-bisphosphate <=> D-Glyceraldehyde 3-phosphate. D-Fructose 1,6-bisphosphate <=> Glycerone phosphate + D-Glyceraldehyde 3-phosphate (R01068, EC 4.1.2.13). Catalysed by fructose-bisphosphate aldolase, class I: Mjls_2734; fructose-bisphosphate aldolase, class II: Mjls_0492.
  D-Glyceraldehyde 3-phosphate <=> Glycerone phosphate (R01015, EC 5.3.1.1). Catalysed by triosephosphate isomerase (TIM): Mjls_2446.
  D-Fructose 1-phosphate <=> Glycerone phosphate + D-Glyceraldehyde (R02568, EC 4.1.2.13). Catalysed by fructose-bisphosphate aldolase, class I: Mjls_2734; fructose-bisphosphate aldolase, class II: Mjls_0492.
  D-Fructose 1-phosphate => D-Fructose 1,6-bisphosphate. ATP + D-Fructose 1-phosphate <=> ADP + D-Fructose 1,6-bisphosphate (R13203, EC 2.7.1.56). Catalysed by 1-phosphofructokinase: Mjls_0071.
  D-Fructose => D-Fructose 1-phosphate. Protein N(pi)-phospho-L-histidine + D-Fructose <=> Protein histidine + D-Fructose 1-phosphate (R03232, EC 2.7.1.202). Catalysed by fructose PTS system EIIBC or EIIC component: Mjls_0070.
  L-Rhamnose <=> L-Rhamnulose (R02437, EC 5.3.1.14). Catalysed by L-rhamnose isomerase / sugar isomerase: Mjls_4772.
  L-Rhamnulose => L-Rhamnulose 1-phosphate. ATP + L-Rhamnulose <=> ADP + L-Rhamnulose 1-phosphate (R03014, EC 2.7.1.5). Catalysed by rhamnulokinase: Mjls_4770.
  D-Sorbitol <=> D-Fructose. D-Sorbitol + NAD+ <=> D-Fructose + NADH + H+ (R00875, EC 1.1.1.14). Catalysed by L-iditol 2-dehydrogenase: Mjls_2813, Mjls_2004.
  D-Allose 6-phosphate <=> D-Allulose 6-phosphate (R09030, EC 5.3.1.6). Catalysed by ribose 5-phosphate isomerase B: Mjls_3604, Mjls_2600.
  Mannitol <=> D-Fructose. Mannitol + NAD+ <=> D-Fructose + NADH + H+ (R00868, EC 1.1.1.67). Catalysed by mannitol 2-dehydrogenase: Mjls_4739.

Name of this pathway: Fructose and mannose metabolism - Mycobacterium sp. JLS
KEGG pathway mjl00051
Class: Metabolism > Carbohydrate metabolism

Modules complete in this genome:
  GDP-Man biosynthesis, Fru-6P => GDP-Man (M01000)
